Cardiolipin Biosynthesis CL(13:0/14:0/a-17:0/a-21:0) (SMP0303705)

Organism: Mus musculus
Category: Metabolite Pathway / Metabolic

Description
Cardiolipin (CL) is an important component of the inner mitochondrial membrane where it constitutes about 20% of the total lipid composition. It is essential for the optimal function of numerous enzymes that are involved in mitochondrial energy metabolism (Wikipedia). Cardiolipin biosynthesis occurs mainly in the mitochondria, but there also exists an alternative synthesis route for CDP-diacylglycerol that takes place in the endoplasmic reticulum. This second route may supplement this pathway. All membrane-localized enzymes are coloured dark green in the image. First, dihydroxyacetone phosphate (or glycerone phosphate) from glycolysis is used by the cytosolic enzyme glycerol-3-phosphate dehydrogenase [NAD(+)] to synthesize sn-glycerol 3-phosphate. Second, the mitochondrial outer membrane enzyme glycerol-3-phosphate acyltransferase esterifies an acyl-group to the sn-1 position of sn-glycerol 3-phosphate to form 1-acyl-sn-glycerol 3-phosphate (lysophosphatidic acid or LPA). Third, the enzyme 1-acyl-sn-glycerol-3-phosphate acyltransferase converts LPA into phosphatidic acid (PA or 1,2-diacyl-sn-glycerol 3-phosphate) by esterifying an acyl-group to the sn-2 position of the glycerol backbone. PA is then transferred to the inner mitochondrial membrane to continue cardiolipin synthesis. Fourth, magnesium-dependent phosphatidate cytidylyltransferase catalyzes the conversion of PA into CDP-diacylglycerol. Fifth, CDP-diacylglycerol--glycerol-3-phosphate 3-phosphatidyltransferase synthesizes phosphatidylglycerophosphate (PGP). Sixth, phosphatidylglycerophosphatase and protein-tyrosine phosphatase dephosphorylates PGP to form phosphatidylglycerol (PG). Last, cardiolipin synthase catalyzes the synthesis of cardiolipin by transferring a phosphatidyl group from a second CDP-diacylglycerol to PG. It requires a divalent metal cation cofactor.

Reactions among these elements
1. Dihydroxyacetone phosphate + NADH => Glycerol 3-phosphate + NAD; catalysed by Glycerol-3-phosphate dehydrogenase [NAD(+)], cytoplasmic (Gpd1)

Proteins
Glycerol-3-phosphate dehydrogenase [NAD(+)], cytoplasmic (Gpd1, P13707); Glycerol-3-phosphate dehydrogenase [NAD(+)], cytoplasmic (Gpd1, Q5DTS5); 1-Acyl-sn-glycerol-3-phosphate acyltransferase epsilon (Agpat5, Q9D1E8); 1-acyl-sn-glycerol-3-phosphate acyltransferase epsilon (Agpat5, Q8CGN6); Phosphatidate cytidylyltransferase 2 (Cds2, Q99L43); Phosphatidate cytidylyltransferase 2 (Cds2, Q6NSU1); CDP-diacylglycerol--glycerol-3-phosphate 3-phosphatidyltransferase, mitochondrial (Pgs1, Q8BHF7); CDP-diacylglycerol--glycerol-3-phosphate 3-phosphatidyltransferase, mitochondrial (Pgs1, Q8R4R7); Phosphatidylglycerophosphatase and protein-tyrosine phosphatase 1 (Ptpmt1, Q66GT5); Phosphatidylglycerophosphatase and protein-tyrosine phosphatase 1 (Ptpmt1, Q9D622); Glycerol-3-phosphate acyltransferase; Cardiolipin synthase

Genes in the diagram
Gpam, Crls1

Metabolites
CDP-DG(a-17:0/a-21:0); Coenzyme A; Cytidine monophosphate; Cytidine triphosphate; Dihydroxyacetone phosphate; Glycerol 3-phosphate; Hydrogen Ion; NAD; NADH; PG(16:0/16:0); Phosphate; Pyrophosphate; Tetradecanoyl-CoA ; Tridecanoyl-CoA; Water

References
PMID 3027100, PMID 3755721, PMID 3015943, PMID 1721057, PMID 16682971, PMID 16141072